A KEGG organism pathway
Organism: Bacillus velezensis UCMB5036 (Prokaryotes > Bacteria > Bacilli > Bacillus)
Projected from a reference pathway through KEGG orthologs, so not all of it need apply to this organism.

Genes:
  tagO (BAM5036_3190): UDP-N-acetylglucosamine:undecaprenyl-P N-acetylglucosaminyl-1-P transferase [K02851; EC 2.7.8.33, 2.7.8.35]
  cysE (BAM5036_0097): serine acetyltransferase [K00640; EC 2.3.1.30]

The pathway described above: Exopolysaccharide biosynthesis - Bacillus velezensis UCMB5036
KEGG pathway baml00543
Class: Metabolism > Glycan biosynthesis and metabolism

Extracellular polysaccharides or exopolysaccharides (EPS) are diverse macromolecules synthesized by microorganisms and secreted into the surrounding environment. Major parts of biofilms for bacterial communities are formed by exopolysaccharides, such as colonic acid, alginate, Psl polysaccharide, poly-N-acetyl-glucosamine and vibrio polysaccharide. Other examples of EPSs include amylovoran and stewartan in plant-pathogenic bacteria, as well as industrially used xanthan.
